Starch and sucrose metabolism in Streptococcus pneumoniae NP141
Subsystem of AGORA2 Streptococcus pneumoniae NP141, a genome-scale metabolic model of Streptococcus pneumoniae NP141, version 2.01. It holds 18 reactions and 6 genes.

- Maltose + maltotriose → D-glucose + Maltotetraose in the cytosol. Amylomaltase (maltotriose) (EC 2.4.1.25), encoded by CN74_RS12755.
- H2O + alpha-Methyl-D-glucoside ⇌ D-glucose + methanol in the cytosol. beta-glucosidase (methyl-alpha-D-glucoside) (EC 3.2.1.21), encoded by CN74_RS04390 or CN74_RS04765.
- H2O + beta-Methylglucoside ⇌ D-glucose + methanol in the cytosol. beta-glucosidase (EC 3.2.1.21), encoded by CN74_RS04765 or CN74_RS04390.
- Maltose + Maltotetraose → D-glucose + maltopentaose in the cytosol. Amylomaltase (maltotetraose) (EC 2.4.1.25), encoded by CN74_RS12755.
- Maltose + maltopentaose → D-glucose + Maltohexaose in the cytosol. Amylomaltase (maltopentaose) (EC 2.4.1.25), encoded by CN74_RS12755.
- Maltose + Maltohexaose → D-glucose + maltoheptaose in the cytosol. Amylomaltase (maltohexaose) (EC 2.4.1.25), encoded by CN74_RS12755.
- maltoheptaose + phosphate ⇌ D-Glucose 1-phosphate + Maltohexaose in the cytosol. Maltodextrin phosphorylase (maltoheptaose) (EC 2.4.1.1), encoded by CN74_RS12750.
- maltopentaose + phosphate ⇌ D-Glucose 1-phosphate + Maltotetraose in the cytosol. Maltodextrin phosphorylase (maltopentaose) (EC 2.4.1.1), encoded by CN74_RS12750.
- Maltohexaose + phosphate ⇌ D-Glucose 1-phosphate + maltopentaose in the cytosol. Maltodextrin phosphorylase (maltohexaose) (EC 2.4.1.1), encoded by CN74_RS12750.
- glycogen, structure 2 (glycogenin-1,6-{7[1,4-Glc], 4[1,4-Glc]}) + 8 H2O → 8 D-glucose + glycogen, structure 4 (glycogenin-1,6-{2[1,4-Glc], [1,4-Glc]}) in the extracellular space. Alpha-Amylase, Extracellular (Glygn2 -> Glygn4), no gene assigned.
- glycogen, structure 4 (glycogenin-1,6-{2[1,4-Glc], [1,4-Glc]}) + H2O → D-glucose + glycogen, structure 5 (glycogenin-2[1,4-Glc]) in the extracellular space. Oligo-1, 6-Glucosidase (Glygn4 -> Glygn5), Extracellular, no gene assigned.
- glycogen, structure 5 (glycogenin-2[1,4-Glc]) + H2O → Tyr-194 of apo-glycogenin protein (primer for glycogen synthesis) + Maltose in the extracellular space. Glucoamylase, Extracellular (Glygn5 -> Malt), no gene assigned.
- cellobiose + H2O → 2 D-glucose in the cytosol. 1,4-beta-D-Glucan glucohydrolase (EC 3.2.1.21), encoded by CN74_RS04765 or CN74_RS04390.
- H2O + Sucrose 6-phosphate → D-Fructose + D-Glucose 6-phosphate in the cytosol. beta-fructofuranosidase (EC 3.2.1.26), no gene assigned.
- ADP alpha-D-glucoside(2-) → ADP + Glycogen + H+ in the cytosol. glycogen synthase (ADPGlc) (EC 2.4.1.21), encoded by CN74_RS09820.
- Glycogen + phosphate → D-Glucose 1-phosphate in the cytosol. glycogen phosphorylase, encoded by CN74_RS12750.
- H2O + Maltose 6-phosphate → D-Glucose 6-phosphate + D-glucose in the cytosol. maltose-6-phosphate hydrolase (EC 3.2.1.122), no gene assigned.
- H2O + alpha,alpha-Trehalose 6-phosphate → D-Glucose 6-phosphate + D-glucose in the cytosol. trehalose-6-phosphate hydrolase (EC 3.2.1.93), encoded by CN74_RS11800.